One subsystem of EMBL GEMs Aureimonas ureilytica DSM 18598 NBRC 106430, a genome-scale metabolic model of Aureimonas ureilytica DSM 18598 NBRC 106430: 4 reactions.
The model file names no subsystems; reactions are grouped by the subsystem or pathway that their identifiers have in BiGG, VMH, KEGG or MetaCyc, so a group may be only a fragment of its pathway.

1. PLCD
   H2O + Phosphatidyl 1D myo inositol => 1,2-Diacyl-sn-glycerol (dihexadecanoyl, n-C16:0) + H+ + 1D-myo-Inositol 1-phosphate  (cytosol)

2. PLIPA1E160, EC 3.1.1.32
   H2O + Phosphatidylethanolamine (dihexadecanoyl, n-C16:0) => 2-Acyl-sn-glycero-3-phosphoethanolamine (n-C16:0) + H+ + Hexadecanoate (n-C16:0)  (cytosol)

3. PLIPA1E180, EC 3.1.1.32
   H2O + Phosphatidylethanolamine (dioctadecanoyl, n-C18:0) => 2-Acyl-sn-glycero-3-phosphoethanolamine (n-C18:0) + H+ + Octadecanoate (n-C18:0)  (cytosol)

4. FAS200
   3 H+ + Malonyl-CoA + 2 NADPH + Octadecanoate (n-C18:0) => CO2 + CoA + H2O + 2 NADP+ + Arachidic acid  (cytosol)

Subsystem: Fatty Acid Metabolism